# Methane metabolism - Brevundimonas sp. GW460-12-10-14-LB2
KEGG pathway brg00680
Organism: Brevundimonas sp. GW460-12-10-14-LB2 (Prokaryotes > Bacteria > Alphaproteobacteria > Brevundimonas)
Derived from the reference map by orthology, which does not show that the pathway is active here.
Class: Metabolism > Energy metabolism

Methane is metabolized principally by methanotrophs and methanogens in the global carbon cycle. Methanotrophs consume methane as the only source of carbon, while methanogens produce methane as a metabolic byproduct. Methylotrophs, which are microorganisms that can obtain energy for growth by oxidizing one-carbon compounds, such as methanol and methane, are situated between methanotrophs and methanogens. Methanogens can obtain energy for growth by converting a limited number of substrates to methane under anaerobic conditions. Three types of methanogenic pathways are known: CO2 to methane, methanol to methane, and acetate to methane. Methanogens use 2-mercaptoethanesulfonate (CoM; coenzyme M) as the terminal methyl carrier in methanogenesis and have four enzymes for CoM biosynthesis. Coenzyme B-Coenzyme M heterodisulfide reductase (Hdr), requiring for the final reaction steps of methanogenic pathway, is divided into two types: cytoplasmic HdrABC in most methanogens and membrane-bound HdrED in Methanosarcina species. In methanotrophs and methyltrophs methane is oxidized to form formaldehyde, which is at the diverging point for further oxidation to CO2 for energy source and assimilation for biosynthesis. There are three pathways that convert formaldehyde to C2 or C3 compounds: serine pathway, ribulose monophosphate pathway, and xylulose monophosphate pathway. The first two pathways are found in prokaryotes and the third is found in yeast. As a special case of methylotrophs, various amines can be used as carbon sources in trimethylamine metabolism.

[Serine biosynthesis, glycerate-3P => serine (module M00020, partly present)]
Step 1: 3-Phospho-D-glycerate => 3-Phosphonooxypyruvate. 3-Phospho-D-glycerate + NAD+ <=> 3-Phosphonooxypyruvate + NADH + H+ (R01513, EC 1.1.1.95). Catalysed by D-3-phosphoglycerate dehydrogenase / 2-oxoglutarate reductase: A4249_08960.
Step 2: 3-Phosphonooxypyruvate => O-Phospho-L-serine. O-Phospho-L-serine + 2-Oxoglutarate <=> 3-Phosphonooxypyruvate + L-Glutamate (R04173, EC 2.6.1.52). Catalysed by phosphoserine aminotransferase: A4249_10085.
Step 3: O-Phospho-L-serine => L-Serine. Reaction R00582. No gene is listed for this step.

[Formaldehyde assimilation, xylulose monophosphate pathway (module M00344, partly present)]
Step 1: Formaldehyde => Glycerone. Reaction R01440. No gene is listed for this step.
Step 2: Glycerone => Glycerone phosphate. Reaction R01011. No gene is listed for this step.
Step 3: Glycerone phosphate <=> D-Fructose 1,6-bisphosphate. D-Fructose 1,6-bisphosphate <=> Glycerone phosphate + D-Glyceraldehyde 3-phosphate (R01068, EC 4.1.2.13). Catalysed by fructose-bisphosphate aldolase, class II: A4249_10055.
Step 4: D-Fructose 1,6-bisphosphate => D-Fructose 6-phosphate. D-Fructose 1,6-bisphosphate + H2O <=> D-Fructose 6-phosphate + Orthophosphate (R00762, EC 3.1.3.11). Catalysed by fructose-1,6-bisphosphatase I: A4249_09320.

[Further reactions]
* Glycine => L-Serine. 5,10-Methylenetetrahydrofolate + Glycine + H2O <=> Tetrahydrofolate + L-Serine (R00945, EC 2.1.2.1). Catalysed by glycine hydroxymethyltransferase: glyA (A4249_06045).
* 2-Phospho-D-glycerate <=> Phosphoenolpyruvate. 2-Phospho-D-glycerate <=> Phosphoenolpyruvate + H2O (R00658, EC 4.2.1.11). Catalysed by enolase 1/2/3: eno (A4249_04920).
* Phosphoenolpyruvate => Oxaloacetate. Orthophosphate + Oxaloacetate <=> H2O + Phosphoenolpyruvate + CO2 (R00345, EC 4.1.1.31). Catalysed by phosphoenolpyruvate carboxylase: A4249_12515.
* Oxaloacetate => (S)-Malate. (S)-Malate + NAD+ <=> Oxaloacetate + NADH + H+ (R00342, EC 1.1.1.37). Catalysed by malate dehydrogenase: A4249_01140, A4249_12680.
* Acetate <=> Acetyl-CoA. ATP + Acetate + CoA <=> AMP + Diphosphate + Acetyl-CoA (R00235, EC 6.2.1.1). Catalysed by acetyl-CoA synthetase: A4249_15195.
* (2R)-3-Sulfolactate => 3-Sulfopyruvate. (2R)-3-Sulfolactate + NAD+ <=> 3-Sulfopyruvate + NADH + H+ (R07136, EC 1.1.1.37). Catalysed by malate dehydrogenase: A4249_01140, A4249_12680.
* L-Serine => 5,10-Methylenetetrahydromethanopterin. L-Serine + 5,6,7,8-Tetrahydromethanopterin <=> 5,10-Methylenetetrahydromethanopterin + Glycine + H2O (R09099, EC 2.1.2.1). Catalysed by glycine hydroxymethyltransferase: glyA.
* 2-Phospho-D-glycerate <=> 3-Phospho-D-glycerate (R01518, EC 5.4.2.11). Catalysed by 2,3-bisphosphoglycerate-dependent phosphoglycerate mutase: gpmA (A4249_15390).
* Formaldehyde => Formate. Formaldehyde + NAD+ + H2O <=> Formate + NADH + H+ (R00604, EC 1.2.1.46). Catalysed by glutathione-independent formaldehyde dehydrogenase: A4249_03530.
* S-(Hydroxymethyl)glutathione => S-Formylglutathione. S-(Hydroxymethyl)glutathione + NAD+ <=> S-Formylglutathione + NADH + H+ (R06983, EC 1.1.1.284). Catalysed by S-(hydroxymethyl)glutathione dehydrogenase / alcohol dehydrogenase: A4249_00420.
* S-Formylglutathione => Formate. S-Formylglutathione + H2O <=> Formate + Glutathione (R00527, EC 3.1.2.12). Catalysed by S-formylglutathione hydrolase: A4249_00435.

[Compounds on the reference map, across all species]
CO2; Pyruvate; Acetyl-CoA; Acetate; Oxaloacetate; Glycine; Glyoxylate; Formate; L-Serine; Formaldehyde; Phosphoenolpyruvate; L-Tyrosine; D-Fructose 6-phosphate; Tetrahydrofolate; Glycerone phosphate; D-Glyceraldehyde 3-phosphate; Methanol; 5,10-Methylenetetrahydrofolate; (S)-Malate; Hydroxypyruvate; Glycerone; 3-Phospho-D-glycerate; D-Ribulose 5-phosphate; Methylamine; Acetyl phosphate; D-Xylulose 5-phosphate; CO; D-Glycerate; 2-Oxoadipate; D-Fructose 1,6-bisphosphate; Tyramine; Dimethylamine; Trimethylamine; Sulfoacetaldehyde; 2-Phospho-D-glycerate; Methanofuran; Coenzyme F420; Formylmethanofuran; O-Phospho-L-serine; S-Formylglutathione; N-Methyl-L-glutamate; Reduced coenzyme F420; Trimethylamine N-oxide; 5,6,7,8-Tetrahydromethanopterin; 5-Formyl-5,6,7,8-tetrahydromethanopterin; Methane; 3-Phosphonooxypyruvate; Coenzyme M; 2-(Methylthio)ethanesulfonate; 5,10-Methenyltetrahydromethanopterin; L-Malyl-CoA; 5,10-Methylenetetrahydromethanopterin; 5-Methyl-5,6,7,8-tetrahydromethanopterin; Coenzyme B; 5-Amino-6-(1-D-ribitylamino)uracil; Coenzyme M 7-mercaptoheptanoylthreonine-phosphate heterodisulfide; 3-Sulfopyruvate; D-arabino-Hex-3-ulose 6-phosphate; (2R)-O-Phospho-3-sulfolactate; (2R)-3-Sulfolactate; S-(Hydroxymethyl)glutathione; (R)-(Homo)2-citrate; 2-Oxopimelate; 2-Oxosuberate; 7-Oxoheptanoic acid; 7-Mercaptoheptanoic acid; 7-Mercaptoheptanoylthreonine; (-)-threo-Iso(homo)2-citrate; (R)-(Homo)3-citrate; (-)-threo-Iso(homo)3-citrate; 5-Methyl-H4SPT; Tetrahydrosarcinapterin; Coenzyme F420-3; Coenzyme F420-1; Coenzyme F420-0; 7,8-Didemethyl-8-hydroxy-5-deazariboflavin; (2S)-Lactyl-2-diphospho-5'-guanosine; (2S)-2-Phospholactate; cis-(Homo)2-aconitate; cis-(Homo)3-aconitate; gamma-Glutamyltyramine; (5-Formylfuran-3-yl)methyl phosphate; [5-(Aminomethyl)furan-3-yl]methyl phosphate; [5-(Aminomethyl)furan-3-yl]methyl diphosphate; (4-{4-[2-(gamma-L-Glutamylamino)ethyl]phenoxymethyl}furan-2-yl)methanamine; 5-Amino-5-(4-hydroxybenzyl)-6-(D-ribitylimino)-5,6-dihydrouracil; Dehydro coenzyme F420-0; Enolpyruvoyl-2-diphospho-5'-guanosine

[Related pathways]
* Glycolysis / Gluconeogenesis; Pentose phosphate pathway; Glycine, serine and threonine metabolism; Lysine biosynthesis; Glyoxylate and dicarboxylate metabolism; Other carbon fixation pathways; Riboflavin metabolism; Folate biosynthesis; Nitrogen metabolism; Sulfur metabolism
